Core_model_1_0_0_alpha (Subasree514/Flux_Simulations): diacylglycerol and triacylglycerol biosynthesis
Organism: an organism or community that the file does not name
3 reactions.

1. DIACYLGLYCEROL-O-ACYLTRANSFERASE-RXN:diacylglycerol acyltransferase, EC 2.3.1.20
   Acyl_CoA [plastid] + 1,2-Diacyl-sn-glycerol [endoplasmic reticulum] => CO-A [plastid] + Triacylglycerols [endoplasmic reticulum]

2. PHOSPHATIDATE-PHOSPHATASE-RXN:Phosphatidate phosphatase, EC 3.1.3.4
   H2O + L-PHOSPHATIDATE => Pi + 1,2-Diacyl-sn-glycerol  (plastid)

3. RXN-1381:NIL, EC 2.3.1.15
   GLYCEROL-3P + Fatty_acyl_ACP => ACP + ACYL-SN-GLYCEROL-3P  (plastid)